Heavy Metal Tolerance in an organism or community that the file does not name
Subsystem of SRR9206004.asm1 (Gibbons-Lab/2021_microbiome_course_data), a genome-scale metabolic model of an organism or community that the file does not name. It holds 4 reactions and 2 genes.
The model file names no subsystems; reactions are grouped by the subsystem or pathway that their identifiers have in BiGG, VMH, KEGG or MetaCyc, so a group may be only a fragment of its pathway.

reaction | equation | compartment | EC | gene rule | PMID
Cadmium  Cd2  transport out via proton antiport  cytosolexternal | Cadmium [cytosol] + H+ [periplasm] => Cadmium [extracellular space] + H+ [cytosol] | several | - | k141_12_364 and k141_12_365 | -
Cadmium  Cd2  transport out via proton antiport  periplasmexternal | Cadmium [periplasm] + H+ [periplasm] => Cadmium [extracellular space] + H+ [cytosol] | several | - | k141_12_364 and k141_12_365 | -
Zinc  Zn2  transport out via proton antiport  cytosolexternal | H+ [periplasm] + Zinc [cytosol] => H+ [cytosol] + Zinc [extracellular space] | several | - | k141_12_364 and k141_12_365 | -
Zinc  Zn2  transport out via proton antiport  periplasmexternal | H+ [periplasm] + Zinc [periplasm] => H+ [cytosol] + Zinc [extracellular space] | several | - | k141_12_364 and k141_12_365 | -

Genes: k141_12_364, k141_12_365